Vitamin B6 metabolism in Bifidobacterium bifidum BGN4
Subsystem of AGORA 1.03 Bifidobacterium bifidum BGN4, a genome-scale metabolic model of Bifidobacterium bifidum BGN4. It holds 7 reactions and 6 genes.

1. Erythrose 4-phosphate dehydrogenase (E4PD), EC 1.2.1.72
   D-Erythrose 4-phosphate + H2O + NAD+ <-> 4-Phospho-D-erythronate + 2 H+ + NADH  (cytosol)
   Genes: 484020.6.peg.581

2. Pyridoxine biosynthesis glutamine amidotransferase (PLPS)
   Glyceraldehyde 3-phosphate + L-glutamine + D-ribulose 5-phosphate(2-) -> L-glutamate(1-) + 3 H2O + H+ + phosphate + Pyridoxal 5-phosphate  (cytosol)
   Genes: 484020.6.peg.360 or 484020.6.peg.361

3. O-Phospho-4-hydroxy-L-threonine:2-oxoglutarate aminotransferase (OHPBAT), EC 2.6.1.52
   L-glutamate(1-) + 2-Oxo-3-hydroxy-4-phosphobutanoate <-> 2-Oxoglutarate + O-Phospho-4-hydroxy-L-threonine  (cytosol)
   Genes: 484020.6.peg.1484

4. 4-Hydroxy-L-threonine synthase (4HTHRS), EC 4.2.3, 4.2.3.1
   H2O + O-Phospho-4-hydroxy-L-threonine -> 4-Hydroxy-L-threonine + phosphate  (cytosol)
   Genes: 484020.6.peg.1075

5. Pyridoxamine Kinase (PYDAMK), EC 2.7.1.35
   ATP + Pyridoxamine -> ADP + H+ + Pyridoxamine 5-phosphate  (cytosol)
   Genes: 484020.6.peg.1167

6. Pyridoxal Kinase (PYDXK), EC 2.7.1.35
   ATP + Pyridoxal -> ADP + H+ + Pyridoxal 5-phosphate  (cytosol)
   Genes: 484020.6.peg.1167

7. Pyridoxine Kinase (PYDXNK), EC 2.7.1.35
   ATP + Pyridoxine -> ADP + H+ + Pyridoxine 5-phosphate  (cytosol)
   Genes: 484020.6.peg.1167